Alcanivorax-pacificus (paromita98/RECONSTRUCTION-OF-GENOME-SCALE-METABOLIC-MODEL): guanine and guanosine salvage II
Organism: Isoalcanivorax pacificus
7 reactions.

- PRPP + Adenine => PPi + H+ + AMP in the cytosol. AMP:diphosphate phospho-D-ribosyltransferase (EC 2.4.2.8), no gene assigned.
- PRPP + HYXN => PPi + H+ + IMP in the cytosol. IMP:diphosphate phospho-D-ribosyltransferase (EC 2.4.2.8), no gene assigned.
- PRPP + Guanine => PPi + H+ + GMP in the cytosol. GMP:diphosphate 5-phospho-alpha-D-ribosyltransferase (EC 2.4.2.8), no gene assigned.
- PRPP + XAN => PPi + H+ + XMP in the cytosol. XMP:pyrophosphate phosphoribosyltransferase (EC 2.4.2.8), no gene assigned.
- PRPP + Mercaptopurine <=> PPi + 6-Thioinosine 5'-monophosphate in the cytosol. 6-thioinosine 5'-monophosphate:diphosphate phospho-D-ribosyltransferase (EC 2.4.2.8), no gene assigned.
- PRPP + 6-Methylmercaptopurine => PPi + 6-Methylthioinosine-5'-monophosphate in the cytosol. 6-methylthiopurine 5'-monophosphate ribonucleotide:diphosphate phospho-D-ribosyltransferase (EC 2.4.2.8), no gene assigned.
- PRPP + Thioguanine <=> PPi + 6-Thioguanosine monophosphate in the cytosol. 6-thioguanosine monophosphate:diphosphate phospho-D-ribosyltransferase (EC 2.4.2.8), no gene assigned.